AGORA2 Streptococcus gallolyticus UCN34: Fatty acid oxidation
Organism: Streptococcus gallolyticus UCN34
3 reactions and 6 genes.

1. Acetyl Coenzyme A Acp Transacylase (ACOATA), EC 2.3.1.38
   acyl carrier protein + Acetyl-CoA ⇌ Acetyl-ACP + CoA  (cytosol)
   Genes: GALLO_RS01950 and GALLO_RS01975
   MetaNetX MNXR35617

2. Malonyl Coenzyme A-Acp Transacylase (MCOATA), EC 2.3.1.85
   acyl carrier protein + Malonyl-CoA ⇌ CoA + Malonyl-[acyl-carrier protein]  (cytosol)
   Genes: fabD or GALLO_RS01965
   MetaNetX MNXR35619

3. Palmitoyl-CoA:retinol O-acyltransferase (PCOAAT)
   O2 + Palmitoyl-CoA (n-C16:0CoA) + All-trans-Retinol → Retinyl Palmitate + CoA + H2O  (cytosol)
   Genes: pta or GALLO_RS05380